One subsystem of Path2Models BMID000000142662, a genome-scale metabolic model of Corynebacterium pseudotuberculosis (strain I19): 1 reaction and 1 gene.
The model assigns no subsystems; reactions are grouped by the KEGG pathway of their KEGG reaction, so a group may be only a fragment of its pathway. Arrows are two-way because the pipeline did not curate directions.

1. (1S,2R)-1-C-(indol-3-yl)glycerol 3-phosphate D-glyceraldehyde-3-phosphate-lyase, EC 4.1.2.8, 4.2.1.20
   indole + D-glyceraldehyde 3-phosphate <=> (1S,2R)-1-C-(indol-3-yl)glycerol 3-phosphate(2-)  (intracellular)
   Genes: CpI19_2102

Subsystem: Benzoxazinoid biosynthesis